One subsystem of AGORA2 Escherichia coli DEC13B, a genome-scale metabolic model of Escherichia coli DEC13B, version 2.01: 1149 reactions (part 3 of 6).

reaction | equation | compartment | EC | gene rule | PMID
Glucuronate transport in via proton symport cerivastatin-M1-glucuronide, periplasmatic | cerivastatin-M1-glucuronide [periplasm] + H+ [periplasm] => cerivastatin-M1-glucuronide [cytosol] + H+ [cytosol] | several | - | - | -
cerivastatin-M23-glucuronide diffusion extracellular to periplasm | cerivastatin-M23-glucuronide [extracellular space] <=> cerivastatin-M23-glucuronide [periplasm] | several | - | - | -
Glucuronate transport in via proton symport cerivastatin-M23-glucuronide, periplasmatic | cerivastatin-M23-glucuronide [periplasm] + H+ [periplasm] => cerivastatin-M23-glucuronide [cytosol] + H+ [cytosol] | several | - | - | -
Cyanate diffusion extracellular to periplasm | Cyanate [extracellular space] <=> Cyanate [periplasm] | several | - | - | -
Cyanate transport via proton symport, periplasmatic | Cyanate [periplasm] + H+ [periplasm] => Cyanate [cytosol] + H+ [cytosol] | several | - | - | -
Cytidine diffusion extracellular to periplasm | Cytidine [extracellular space] <=> Cytidine [periplasm] | several | - | - | -
cytidine transport in via proton symport, periplasmatic | Cytidine [periplasm] + H+ [periplasm] => Cytidine [cytosol] + H+ [cytosol] | several | - | - | -
Cytidine Transport in via Sodium Symport, periplasmatic | Cytidine [periplasm] + Sodium [periplasm] => Cytidine [cytosol] + Sodium [cytosol] | several | - | - | -
Clonazepam diffusion extracellular to periplasm | Clonazepam [extracellular space] <=> Clonazepam [periplasm] | several | - | - | -
Deaminated Amiodarone Glucuronide (M14) diffusion extracellular to periplasm | Deaminated Amiodarone Glucuronide (M14) [extracellular space] <=> Deaminated Amiodarone Glucuronide (M14) [periplasm] | several | - | - | -
Glucuronate transport in via proton symport Deaminated Amiodarone Glucuronide (M14), periplasmatic | Deaminated Amiodarone Glucuronide (M14) [periplasm] + H+ [periplasm] => Deaminated Amiodarone Glucuronide (M14) [cytosol] + H+ [cytosol] | several | - | - | -
beta-glucuronidase reaction product export Deaminated Amiodarone (M5), periplasmatic | Deaminated Amiodarone (M5) [cytosol] => Deaminated Amiodarone (M5) [periplasm] | several | - | - | -
Deaminated Amiodarone (M5) diffusion extracellular to periplasm | Deaminated Amiodarone (M5) [extracellular space] <=> Deaminated Amiodarone (M5) [periplasm] | several | - | - | -
2-deoxyadenosine diffusion extracellular to periplasm | 2-deoxyadenosine [extracellular space] <=> 2-deoxyadenosine [periplasm] | several | - | - | -
deoxyadenosine transport in via proton symport reversible, periplasmatic | 2-deoxyadenosine [periplasm] + H+ [periplasm] <=> 2-deoxyadenosine [cytosol] + H+ [cytosol] | several | - | - | -
Diclofenac Acyl Glucuronide diffusion extracellular to periplasm | Diclofenac Acyl Glucuronide [extracellular space] <=> Diclofenac Acyl Glucuronide [periplasm] | several | - | - | -
Glucuronate transport in via proton symport Diclofenac Acyl Glucuronide, periplasmatic | Diclofenac Acyl Glucuronide [periplasm] + H+ [periplasm] => Diclofenac Acyl Glucuronide [cytosol] + H+ [cytosol] | several | - | - | -
beta-glucuronidase reaction product export Diclofenac, periplasmatic | Diclofenac [cytosol] => Diclofenac [periplasm] | several | - | - | -
Diclofenac diffusion extracellular to periplasm | Diclofenac [extracellular space] <=> Diclofenac [periplasm] | several | - | - | -
deoxycholic acid diffusion extracellular to periplasm | deoxycholic acid [extracellular space] <=> deoxycholic acid [periplasm] | several | - | - | -
Deoxycytidine diffusion extracellular to periplasm | Deoxycytidine [extracellular space] <=> Deoxycytidine [periplasm] | several | - | - | -
deoxycytidine transport in via proton symport reversible, periplasmatic | Deoxycytidine [periplasm] + H+ [periplasm] <=> Deoxycytidine [cytosol] + H+ [cytosol] | several | - | - | -
Di-N-Desethylamiodarone Glucuronide Conjugate (DDEA_Glc)  diffusion extracellular to periplasm | Di-N-Desethylamiodarone Glucuronide Conjugate (DDEA_Glc) [extracellular space] <=> Di-N-Desethylamiodarone Glucuronide Conjugate (DDEA_Glc) [periplasm] | several | - | - | -
Glucuronate transport in via proton symport Di-N-Desethylamiodarone Glucuronide Conjugate (DDEA_Glc), periplasmatic | Di-N-Desethylamiodarone Glucuronide Conjugate (DDEA_Glc) [periplasm] + H+ [periplasm] => Di-N-Desethylamiodarone Glucuronide Conjugate (DDEA_Glc) [cytosol] + H+ [cytosol] | several | - | - | -
beta-glucuronidase reaction product export Di-N-Desethylamiodarone (DDEA), periplasmatic | Di-N-Desethylamiodarone (DDEA) [cytosol] => Di-N-Desethylamiodarone (DDEA) [periplasm] | several | - | - | -
Di-N-Desethylamiodarone (DDEA)  diffusion extracellular to periplasm | Di-N-Desethylamiodarone (DDEA) [extracellular space] <=> Di-N-Desethylamiodarone (DDEA) [periplasm] | several | - | - | -
Desmethylastemozole Glucuronide diffusion extracellular to periplasm | Desmethylastemozole Glucuronide [extracellular space] <=> Desmethylastemozole Glucuronide [periplasm] | several | - | - | -
Glucuronate transport in via proton symport Desmethylastemozole Glucuronide, periplasmatic | Desmethylastemozole Glucuronide [periplasm] + H+ [periplasm] => Desmethylastemozole Glucuronide [cytosol] + H+ [cytosol] | several | - | - | -
beta-glucuronidase reaction product export Desmethylastemizole, periplasmatic | Desmethylastemizole [cytosol] => Desmethylastemizole [periplasm] | several | - | - | -
Desmethylastemizole diffusion extracellular to periplasm | Desmethylastemizole [extracellular space] <=> Desmethylastemizole [periplasm] | several | - | - | -
Gemcitabine diffusion extracellular to periplasm | Gemcitabine [extracellular space] <=> Gemcitabine [periplasm] | several | - | - | -
Cytidine Deaminase (Gemcitabine), periplasmatic | Gemcitabine + H2O + H+ => 2,2-Difluorodeoxyuridine + Ammonium | periplasm | - | - | -
2,2-Difluorodeoxyuridine diffusion extracellular to periplasm | 2,2-Difluorodeoxyuridine [extracellular space] <=> 2,2-Difluorodeoxyuridine [periplasm] | several | - | - | -
glycochenodeoxycholate diffusion extracellular to periplasm | glycochenodeoxycholate [extracellular space] <=> glycochenodeoxycholate [periplasm] | several | - | - | -
Deoxyguanosine diffusion extracellular to periplasm | Deoxyguanosine [extracellular space] <=> Deoxyguanosine [periplasm] | several | - | - | -
deoxyguanosine transport in via proton symport, periplasmatic | Deoxyguanosine [periplasm] + H+ [periplasm] => Deoxyguanosine [cytosol] + H+ [cytosol] | several | - | - | -
5,6-Dihydro-5-fluorouracil diffusion extracellular to periplasm | 5,6-Dihydro-5-fluorouracil [extracellular space] <=> 5,6-Dihydro-5-fluorouracil [periplasm] | several | - | - | -
5,6-Dihydro 5-Fluoro Uracil Transport via Faciliated Diffusion, periplasmatic | 5,6-Dihydro-5-fluorouracil [periplasm] <=> 5,6-Dihydro-5-fluorouracil [cytosol] | several | - | - | -
2,3-dihydroxicinnamic acid diffusion extracellular to periplasm | 2,3-dihydroxicinnamic acid [extracellular space] <=> 2,3-dihydroxicinnamic acid [periplasm] | several | - | - | -
2,3-dihydroxicinnamic acid transport in via proton symport reversible, periplasmatic | 2,3-dihydroxicinnamic acid [periplasm] + H+ [periplasm] <=> 2,3-dihydroxicinnamic acid [cytosol] + H+ [cytosol] | several | - | - | -
3-(2,3-Dihydroxyphenyl)propanoate diffusion extracellular to periplasm | 3-(2,3-Dihydroxyphenyl)propanoate [extracellular space] <=> 3-(2,3-Dihydroxyphenyl)propanoate [periplasm] | several | - | - | -
3-(2,3-Dihydroxyphenyl)propanoate transport in via proton symport reversible, periplasmatic | 3-(2,3-Dihydroxyphenyl)propanoate [periplasm] + H+ [periplasm] <=> 3-(2,3-Dihydroxyphenyl)propanoate [cytosol] + H+ [cytosol] | several | - | - | -
Digoxin 16-Glucuronide diffusion extracellular to periplasm | Digoxin 16-Glucuronide [extracellular space] <=> Digoxin 16-Glucuronide [periplasm] | several | - | - | -
Glucuronate transport in via proton symport Digoxin 16-Glucuronide, periplasmatic | Digoxin 16-Glucuronide [periplasm] + H+ [periplasm] => Digoxin 16-Glucuronide [cytosol] + H+ [cytosol] | several | - | - | -
beta-glucuronidase reaction product export Digoxin, periplasmatic | Digoxin [cytosol] => Digoxin [periplasm] | several | - | - | -
Digoxin diffusion extracellular to periplasm | Digoxin [extracellular space] <=> Digoxin [periplasm] | several | - | - | -
Deoxyinosine diffusion extracellular to periplasm | Deoxyinosine [extracellular space] <=> Deoxyinosine [periplasm] | several | - | - | -
deoxyinosine transport in via proton symport, periplasmatic | Deoxyinosine [periplasm] + H+ [periplasm] => Deoxyinosine [cytosol] + H+ [cytosol] | several | - | - | -
Deleobuvir Glucuronide diffusion extracellular to periplasm | Deleobuvir Glucuronide [extracellular space] <=> Deleobuvir Glucuronide [periplasm] | several | - | - | -
Glucuronate transport in via proton symport Deleobuvir Glucuronide, periplasmatic | Deleobuvir Glucuronide [periplasm] + H+ [periplasm] => Deleobuvir Glucuronide [cytosol] + H+ [cytosol] | several | - | - | -
beta-glucuronidase reaction product export Deleobuvir, periplasmatic | Deleobuvir [cytosol] => Deleobuvir [periplasm] | several | - | - | -
Deleobuvir diffusion extracellular to periplasm | Deleobuvir [extracellular space] <=> Deleobuvir [periplasm] | several | - | - | -
Dimethylamine diffusion extracellular to periplasm | Dimethylamine [extracellular space] <=> Dimethylamine [periplasm] | several | - | - | -
Dimethylamine transport via proton symport, reversible, periplasmatic | Dimethylamine [periplasm] + H+ [periplasm] <=> Dimethylamine [cytosol] + H+ [cytosol] | several | - | - | -
Dimethyl sulfoxide diffusion extracellular to periplasm | Dimethyl sulfoxide [extracellular space] <=> Dimethyl sulfoxide [periplasm] | several | - | - | -
Dimethyl sulfide diffusion extracellular to periplasm | Dimethyl sulfide [extracellular space] <=> Dimethyl sulfide [periplasm] | several | - | - | -
beta-glucuronidase reaction product export 5-O-Desmethyl Donepezil, periplasmatic | 5-O-Desmethyl Donepezil [cytosol] => 5-O-Desmethyl Donepezil [periplasm] | several | - | - | -
5-O-Desmethyl Donepezil diffusion extracellular to periplasm | 5-O-Desmethyl Donepezil [extracellular space] <=> 5-O-Desmethyl Donepezil [periplasm] | several | - | - | -
beta-glucuronidase reaction product export 6-O-Desmethyldonepezil, periplasmatic | 6-O-Desmethyldonepezil [cytosol] => 6-O-Desmethyldonepezil [periplasm] | several | - | - | -
6-O-Desmethyldonepezil diffusion extracellular to periplasm | 6-O-Desmethyldonepezil [extracellular space] <=> 6-O-Desmethyldonepezil [periplasm] | several | - | - | -
Donepezil Metabolite M11 diffusion extracellular to periplasm | Donepezil Metabolite M11 [extracellular space] <=> Donepezil Metabolite M11 [periplasm] | several | - | - | -
Glucuronate transport in via proton symport Donepezil Metabolite M11, periplasmatic | Donepezil Metabolite M11 [periplasm] + H+ [periplasm] => Donepezil Metabolite M11 [cytosol] + H+ [cytosol] | several | - | - | -
Donepezil Metabolite M12 diffusion extracellular to periplasm | Donepezil Metabolite M12 [extracellular space] <=> Donepezil Metabolite M12 [periplasm] | several | - | - | -
Glucuronate transport in via proton symport Donepezil Metabolite M12, periplasmatic | Donepezil Metabolite M12 [periplasm] + H+ [periplasm] => Donepezil Metabolite M12 [cytosol] + H+ [cytosol] | several | - | - | -
Donepezil Metabolite M13 diffusion extracellular to periplasm | Donepezil Metabolite M13 [extracellular space] <=> Donepezil Metabolite M13 [periplasm] | several | - | - | -
Glucuronate transport in via proton symport Donepezil Metabolite M13, periplasmatic | Donepezil Metabolite M13 [periplasm] + H+ [periplasm] => Donepezil Metabolite M13 [cytosol] + H+ [cytosol] | several | - | - | -
Donepezil Metabolite M14 diffusion extracellular to periplasm | Donepezil Metabolite M14 [extracellular space] <=> Donepezil Metabolite M14 [periplasm] | several | - | - | -
Glucuronate transport in via proton symport Donepezil Metabolite M14, periplasmatic | Donepezil Metabolite M14 [periplasm] + H+ [periplasm] => Donepezil Metabolite M14 [cytosol] + H+ [cytosol] | several | - | - | -
beta-glucuronidase reaction product export Donepezil Metabolite M9, periplasmatic | Donepezil Metabolite M9 [cytosol] => Donepezil Metabolite M9 [periplasm] | several | - | - | -
Donepezil Metabolite M9 diffusion extracellular to periplasm | Donepezil Metabolite M9 [extracellular space] <=> Donepezil Metabolite M9 [periplasm] | several | - | - | -
Etravarine Dihydroxylated Glucuronide diffusion extracellular to periplasm | Etravarine Dihydroxylated Glucuronide [extracellular space] <=> Etravarine Dihydroxylated Glucuronide [periplasm] | several | - | - | -
Glucuronate transport in via proton symport Etravarine Dihydroxylated Glucuronide, periplasmatic | Etravarine Dihydroxylated Glucuronide [periplasm] + H+ [periplasm] => Etravarine Dihydroxylated Glucuronide [cytosol] + H+ [cytosol] | several | - | - | -
beta-glucuronidase reaction product export Etravarine Dihydroxylated (M4  M5  M6), periplasmatic | Etravarine Dihydroxylated (M4, M5, M6) [cytosol] => Etravarine Dihydroxylated (M4, M5, M6) [periplasm] | several | - | - | -
Etravarine Dihydroxylated (M4, M5, M6) diffusion extracellular to periplasm | Etravarine Dihydroxylated (M4, M5, M6) [extracellular space] <=> Etravarine Dihydroxylated (M4, M5, M6) [periplasm] | several | - | - | -
Dihydroxyvoriconazole Glucuronide diffusion extracellular to periplasm | Dihydroxyvoriconazole Glucuronide [extracellular space] <=> Dihydroxyvoriconazole Glucuronide [periplasm] | several | - | - | -
Glucuronate transport in via proton symport Dihydroxyvoriconazole Glucuronide, periplasmatic | Dihydroxyvoriconazole Glucuronide [periplasm] + H+ [periplasm] => Dihydroxyvoriconazole Glucuronide [cytosol] + H+ [cytosol] | several | - | - | -
beta-glucuronidase reaction product export Dihydroxyvoriconazole, periplasmatic | Dihydroxyvoriconazole [cytosol] => Dihydroxyvoriconazole [periplasm] | several | - | - | -
Dihydroxyvoriconazole diffusion extracellular to periplasm | Dihydroxyvoriconazole [extracellular space] <=> Dihydroxyvoriconazole [periplasm] | several | - | - | -
2-deoxy-D-ribose diffusion extracellular to periplasm | 2-deoxy-D-ribose [extracellular space] <=> 2-deoxy-D-ribose [periplasm] | several | - | - | -
Deoxyribose transport via ABC system, periplasmatic | ATP [cytosol] + 2-deoxy-D-ribose [periplasm] + H2O [cytosol] => ADP [cytosol] + 2-deoxy-D-ribose [cytosol] + H+ [cytosol] + phosphate [cytosol] | several | - | - | -
Deoxyuridine diffusion extracellular to periplasm | Deoxyuridine [extracellular space] <=> Deoxyuridine [periplasm] | several | - | - | -
deoxyuridine transport in via proton symport, periplasmatic | Deoxyuridine [periplasm] + H+ [periplasm] => Deoxyuridine [cytosol] + H+ [cytosol] | several | - | - | -
Dextrorphan O-Glucuronide diffusion extracellular to periplasm | Dextrorphan O-Glucuronide [extracellular space] <=> Dextrorphan O-Glucuronide [periplasm] | several | - | - | -
Glucuronate transport in via proton symport Dextrorphan O-Glucuronide, periplasmatic | Dextrorphan O-Glucuronide [periplasm] + H+ [periplasm] => Dextrorphan O-Glucuronide [cytosol] + H+ [cytosol] | several | - | - | -
beta-glucuronidase reaction product export Dextrorphan, periplasmatic | Dextrorphan [cytosol] => Dextrorphan [periplasm] | several | - | - | -
Dextrorphan diffusion extracellular to periplasm | Dextrorphan [extracellular space] <=> Dextrorphan [periplasm] | several | - | - | -
Efavirenz Glucuronide diffusion extracellular to periplasm | Efavirenz Glucuronide [extracellular space] <=> Efavirenz Glucuronide [periplasm] | several | - | - | -
Glucuronate transport in via proton symport Efavirenz Glucuronide, periplasmatic | Efavirenz Glucuronide [periplasm] + H+ [periplasm] => Efavirenz Glucuronide [cytosol] + H+ [cytosol] | several | - | - | -
beta-glucuronidase reaction product export Efavirenz, periplasmatic | Efavirenz [cytosol] => Efavirenz [periplasm] | several | - | - | -
Efavirenz diffusion extracellular to periplasm | Efavirenz [extracellular space] <=> Efavirenz [periplasm] | several | - | - | -
Eltrombopag Glucuronide (M2) diffusion extracellular to periplasm | Eltrombopag Glucuronide (M2) [extracellular space] <=> Eltrombopag Glucuronide (M2) [periplasm] | several | - | - | -
Glucuronate transport in via proton symport Eltrombopag Glucuronide (M2), periplasmatic | Eltrombopag Glucuronide (M2) [periplasm] + H+ [periplasm] => Eltrombopag Glucuronide (M2) [cytosol] + H+ [cytosol] | several | - | - | -
Eltrombopag M3 (Glucuronide Conjugate) diffusion extracellular to periplasm | Eltrombopag M3 (Glucuronide Conjugate) [extracellular space] <=> Eltrombopag M3 (Glucuronide Conjugate) [periplasm] | several | - | - | -
Glucuronate transport in via proton symport Eltrombopag M3 (Glucuronide Conjugate), periplasmatic | Eltrombopag M3 (Glucuronide Conjugate) [periplasm] + H+ [periplasm] => Eltrombopag M3 (Glucuronide Conjugate) [cytosol] + H+ [cytosol] | several | - | - | -
Eltrombopag M4 (Glucuronide Conjugate) diffusion extracellular to periplasm | Eltrombopag M4 (Glucuronide Conjugate) [extracellular space] <=> Eltrombopag M4 (Glucuronide Conjugate) [periplasm] | several | - | - | -
Glucuronate transport in via proton symport Eltrombopag M4 (Glucuronide Conjugate), periplasmatic | Eltrombopag M4 (Glucuronide Conjugate) [periplasm] + H+ [periplasm] => Eltrombopag M4 (Glucuronide Conjugate) [cytosol] + H+ [cytosol] | several | - | - | -
beta-glucuronidase reaction product export Eltrombopag, periplasmatic | Eltrombopag [cytosol] => Eltrombopag [periplasm] | several | - | - | -
Eltrombopag diffusion extracellular to periplasm | Eltrombopag [extracellular space] <=> Eltrombopag [periplasm] | several | - | - | -
17beta-estradiol 3-glucosiduronic acid diffusion extracellular to periplasm | 17beta-estradiol 3-glucosiduronic acid [extracellular space] <=> 17beta-estradiol 3-glucosiduronic acid [periplasm] | several | - | - | -
Glucuronate transport in via proton symport estradiol-17-glucuronide, periplasmatic | 17beta-estradiol 3-glucosiduronic acid [periplasm] + H+ [periplasm] => 17beta-estradiol 3-glucosiduronic acid [cytosol] + H+ [cytosol] | several | - | - | -
beta-glucuronidase reaction product export estradiol, periplasmatic | Estradiol c [cytosol] => Estradiol c [periplasm] | several | - | - | -
estradiol diffusion extracellular to periplasm | Estradiol c [extracellular space] <=> Estradiol c [periplasm] | several | - | - | -
16-Glucuronide-estriol diffusion extracellular to periplasm | 16-Glucuronide-estriol [extracellular space] <=> 16-Glucuronide-estriol [periplasm] | several | - | - | -
Glucuronate transport in via proton symport estriol-16-glucuronide, periplasmatic | 16-Glucuronide-estriol [periplasm] + H+ [periplasm] => 16-Glucuronide-estriol [cytosol] + H+ [cytosol] | several | - | - | -
beta-glucuronidase reaction product export estriol, periplasmatic | Estriol c [cytosol] => Estriol c [periplasm] | several | - | - | -
estriol diffusion extracellular to periplasm | Estriol c [extracellular space] <=> Estriol c [periplasm] | several | - | - | -
estrone 3-glucosiduronic acid diffusion extracellular to periplasm | estrone 3-glucosiduronic acid [extracellular space] <=> estrone 3-glucosiduronic acid [periplasm] | several | - | - | -
Glucuronate transport in via proton symport Estrone-3-glucuronide, periplasmatic | estrone 3-glucosiduronic acid [periplasm] + H+ [periplasm] => estrone 3-glucosiduronic acid [cytosol] + H+ [cytosol] | several | - | - | -
estrone diffusion extracellular to periplasm | Estrone cytosol [extracellular space] <=> Estrone cytosol [periplasm] | several | - | - | -
beta-glucuronidase reaction product export estrone, periplasmatic | Estrone cytosol [cytosol] => Estrone cytosol [periplasm] | several | - | - | -
etha[c] diffusion extracellular to periplasm | Ethanolamine [extracellular space] <=> Ethanolamine [periplasm] | several | - | - | -
Ethanolamine transport in via proton symport, periplasmatic | Ethanolamine [periplasm] + H+ [periplasm] => Ethanolamine [cytosol] + H+ [cytosol] | several | - | - | -
ethanesulfonate diffusion extracellular to periplasm | ethanesulfonate [extracellular space] <=> ethanesulfonate [periplasm] | several | - | - | -
ethanesulfonate transport via ABC system, periplasmatic | ATP [cytosol] + ethanesulfonate [periplasm] + H2O [cytosol] => ADP [cytosol] + ethanesulfonate [cytosol] + H+ [cytosol] + phosphate [cytosol] | several | - | - | -
ethanol diffusion extracellular to periplasm | Ethanol [extracellular space] <=> Ethanol [periplasm] | several | - | - | -
ethanol reversible transport via proton symport, periplasmatic | Ethanol [periplasm] + H+ [periplasm] <=> Ethanol [cytosol] + H+ [cytosol] | several | - | - | -
Ezetimibe Glucuronide diffusion extracellular to periplasm | Ezetimibe Glucuronide [extracellular space] <=> Ezetimibe Glucuronide [periplasm] | several | - | - | -
Glucuronate transport in via proton symport Ezetimibe Glucuronide, periplasmatic | Ezetimibe Glucuronide [periplasm] + H+ [periplasm] => Ezetimibe Glucuronide [cytosol] + H+ [cytosol] | several | - | - | -
beta-glucuronidase reaction product export Ezetimibe, periplasmatic | Ezetimibe [cytosol] => Ezetimibe [periplasm] | several | - | - | -
Ezetimibe diffusion extracellular to periplasm | Ezetimibe [extracellular space] <=> Ezetimibe [periplasm] | several | - | - | -
formaldehyde diffusion extracellular to periplasm | formaldehyde [extracellular space] <=> formaldehyde [periplasm] | several | - | - | -
Free Diffusion, periplasmatic | formaldehyde [periplasm] <=> formaldehyde [cytosol] | several | - | - | -
5-Fluorocytosine diffusion extracellular to periplasm | 5-Fluorocytosine [extracellular space] <=> 5-Fluorocytosine [periplasm] | several | - | - | -
5-fluorocytosine transport via Faciliated Diffusion, periplasmatic | 5-Fluorocytosine [periplasm] <=> 5-Fluorocytosine [cytosol] | several | - | - | -
Fe2+ diffusion extracellular to periplasm | Fe2+ [extracellular space] <=> Fe2+ [periplasm] | several | - | - | -
iron (II) transport via ABC system, periplasmatic | ATP [cytosol] + Fe2+ [periplasm] + H2O [cytosol] => ADP [cytosol] + Fe2+ [cytosol] + H+ [cytosol] + phosphate [cytosol] | several | - | - | -
Fe3+ diffusion extracellular to periplasm | Fe3+ [extracellular space] <=> Fe3+ [periplasm] | several | - | - | -
iron (III) transport via ABC system, periplasmatic | ATP [cytosol] + Fe3+ [periplasm] + H2O [cytosol] => ADP [cytosol] + Fe3+ [cytosol] + H+ [cytosol] + phosphate [cytosol] | several | 3.6.3.30 | - | -
iron III transport, periplasmatic | Fe3+ [periplasm] => Fe3+ [cytosol] | several | - | - | -
Ferrichrome diffusion extracellular to periplasm | Ferrichrome [extracellular space] <=> Ferrichrome [periplasm] | several | - | - | -
Ferrichrome transport via ABC module, periplasmatic | ATP [cytosol] + Ferrichrome [periplasm] + H2O [cytosol] => ADP [cytosol] + Ferrichrome [cytosol] + H+ [cytosol] + phosphate [cytosol] | several | 3.6.3.34 | - | -
Folate secretion, periplasmatic | Folate [cytosol] => Folate [periplasm] | several | - | - | -
Folate diffusion extracellular to periplasm | Folate [extracellular space] <=> Folate [periplasm] | several | - | - | -
Formate diffusion extracellular to periplasm | Formate [extracellular space] <=> Formate [periplasm] | several | - | - | -
formate transport in via proton symport, periplasmatic | Formate [periplasm] + H+ [periplasm] <=> Formate [cytosol] + H+ [cytosol] | several | - | - | -
D-Fructuronate diffusion extracellular to periplasm | D-Fructuronate [extracellular space] <=> D-Fructuronate [periplasm] | several | - | - | -
D-fructuronate transport via proton symport, reversible, periplasmatic | D-Fructuronate [periplasm] + H+ [periplasm] <=> D-Fructuronate [cytosol] + H+ [cytosol] | several | - | - | -
D-Fructose diffusion extracellular to periplasm | D-Fructose [extracellular space] <=> D-Fructose [periplasm] | several | - | - | -
D-fructose transport via PEP:Pyr PTS, periplasmatic | D-Fructose [periplasm] + Phosphoenolpyruvate [cytosol] => D-Fructose 1-phosphate [cytosol] + Pyruvate [cytosol] | several | - | - | -
L-Fucose 1-phosphate diffusion extracellular to periplasm | L-Fucose 1-phosphate [extracellular space] <=> L-Fucose 1-phosphate [periplasm] | several | - | - | -
Fucose 1-phosphate transport via phosphate antiport, periplasmatic | L-Fucose 1-phosphate [periplasm] + 2 phosphate [cytosol] <=> L-Fucose 1-phosphate [cytosol] + 2 phosphate [periplasm] | several | - | - | -
Fumarate diffusion extracellular to periplasm | Fumarate [extracellular space] <=> Fumarate [periplasm] | several | - | - | -
Fumarate transport via proton symport (2 H), periplasmatic | Fumarate [periplasm] + 2 H+ [periplasm] => Fumarate [cytosol] + 2 H+ [cytosol] | several | - | - | -
Fumarate transport via diffusion, periplasmatic | Fumarate [cytosol] <=> Fumarate [periplasm] | several | - | - | -
fumarate irreversible transport via symport, periplasmatic | Fumarate [periplasm] + H+ [periplasm] => Fumarate [cytosol] + H+ [cytosol] | several | - | - | -
fluvstatin-glucuronide diffusion extracellular to periplasm | fluvstatin-glucuronide [extracellular space] <=> fluvstatin-glucuronide [periplasm] | several | - | - | -
Glucuronate transport in via proton symport fluvstatin-glucuronide, periplasmatic | fluvstatin-glucuronide [periplasm] + H+ [periplasm] => fluvstatin-glucuronide [cytosol] + H+ [cytosol] | several | - | - | -
des-isopropyl-dihydro-fluvastatin-tetranor-glucuronide diffusion extracellular to periplasm | des-isopropyl-dihydro-fluvastatin-tetranor-glucuronide [extracellular space] <=> des-isopropyl-dihydro-fluvastatin-tetranor-glucuronide [periplasm] | several | - | - | -
Glucuronate transport in via proton symport des-isopropyl-dihydro-fluvastatin-tetranor-glucuronide, periplasmatic | des-isopropyl-dihydro-fluvastatin-tetranor-glucuronide [periplasm] + H+ [periplasm] => des-isopropyl-dihydro-fluvastatin-tetranor-glucuronide [cytosol] + H+ [cytosol] | several | - | - | -
beta-glucuronidase reaction product export des-isopropyl-dihydro-fluvastatin-tetranor, periplasmatic | des-isopropyl-dihydro-fluvastatin-tetranor [cytosol] => des-isopropyl-dihydro-fluvastatin-tetranor [periplasm] | several | - | - | -
des-isopropyl-dihydro-fluvastatin-tetranor diffusion extracellular to periplasm | des-isopropyl-dihydro-fluvastatin-tetranor [extracellular space] <=> des-isopropyl-dihydro-fluvastatin-tetranor [periplasm] | several | - | - | -
beta-glucuronidase reaction product export fluvastatin, periplasmatic | fluvastatin [cytosol] => fluvastatin [periplasm] | several | - | - | -
fluvastatin diffusion extracellular to periplasm | fluvastatin [extracellular space] <=> fluvastatin [periplasm] | several | - | - | -
D-Glucose 6-phosphate diffusion extracellular to periplasm | D-Glucose 6-phosphate [extracellular space] <=> D-Glucose 6-phosphate [periplasm] | several | - | - | -
Glucose-6-phosphate transport via phosphate antiport, periplasmatic | D-Glucose 6-phosphate [periplasm] + 2 phosphate [cytosol] => D-Glucose 6-phosphate [cytosol] + 2 phosphate [periplasm] | several | - | - | -
D-Galactonate diffusion extracellular to periplasm | D-Galactonate [extracellular space] <=> D-Galactonate [periplasm] | several | - | - | -
D-galactonate transport via proton symport, reversible, periplasmatic | D-Galactonate [periplasm] + H+ [periplasm] <=> D-Galactonate [cytosol] + H+ [cytosol] | several | - | - | -
D-Galactarate diffusion extracellular to periplasm | D-Galactarate [extracellular space] <=> D-Galactarate [periplasm] | several | - | - | -
galactarate transport in via proton symport, periplasmatic | D-Galactarate [periplasm] + H+ [periplasm] <=> D-Galactarate [cytosol] + H+ [cytosol] | several | - | - | -
galactitol diffusion extracellular to periplasm | galactitol [extracellular space] <=> galactitol [periplasm] | several | - | - | -
Galactitol transport via PEP:Pyr PTS, periplasmatic | galactitol [periplasm] + Phosphoenolpyruvate [cytosol] => Galactitol 1-phosphate [cytosol] + Pyruvate [cytosol] | several | - | - | -
galacturonate transport in via proton symport, periplasmatic | D-Galacturonate [cytosol] + H+ [cytosol] <=> D-Galacturonate [periplasm] + H+ [periplasm] | several | - | - | -
D-Galacturonate diffusion extracellular to periplasm | D-Galacturonate [extracellular space] <=> D-Galacturonate [periplasm] | several | - | - | -
D-Galactose diffusion extracellular to periplasm | D-Galactose [extracellular space] <=> D-Galactose [periplasm] | several | - | - | -
D-galactose transport via ABC system, periplasmatic | ATP [cytosol] + D-Galactose [periplasm] + H2O [cytosol] => ADP [cytosol] + D-Galactose [cytosol] + H+ [cytosol] + phosphate [cytosol] | several | 3.6.3.17 | - | -
Galactose Transport (Uniport), periplasmatic | D-Galactose [periplasm] <=> D-Galactose [cytosol] | several | - | - | -
D-Galactose Transport via Proton Symport, periplasmatic | D-Galactose [periplasm] + 2 H+ [periplasm] => D-Galactose [cytosol] + 2 H+ [cytosol] | several | - | - | -
D-Glucosamine diffusion extracellular to periplasm | D-Glucosamine [extracellular space] <=> D-Glucosamine [periplasm] | several | - | - | -
D-glucosamine transport via PEP:Pyr PTS, periplasmatic | D-Glucosamine [periplasm] + Phosphoenolpyruvate [cytosol] => D-Glucosamine 6-phosphate [cytosol] + Pyruvate [cytosol] | several | - | - | -
gamma-butyrobetaine transport, periplasmatic | gamma-butyrobetaine [cytosol] => gamma-butyrobetaine [periplasm] | several | - | - | -
Glycocholate diffusion extracellular to periplasm | glycocholate [extracellular space] <=> glycocholate [periplasm] | several | - | - | -
glucuronide-conjugate of 3-methoxy-acetaminophen diffusion extracellular to periplasm | glucuronide-conjugate of 3-methoxy-acetaminophen [extracellular space] <=> glucuronide-conjugate of 3-methoxy-acetaminophen [periplasm] | several | - | - | -
Glucuronate transport in via proton symport glucuronide-conjugate of 3-methoxy-acetaminophen, periplasmatic | glucuronide-conjugate of 3-methoxy-acetaminophen [periplasm] + H+ [periplasm] => glucuronide-conjugate of 3-methoxy-acetaminophen [cytosol] + H+ [cytosol] | several | - | - | -
D-gluconate diffusion extracellular to periplasm | D-gluconate [extracellular space] <=> D-gluconate [periplasm] | several | - | - | -
D-gluconate transport via proton symport, reversible, periplasmatic | D-gluconate [periplasm] + H+ [periplasm] <=> D-gluconate [cytosol] + H+ [cytosol] | several | - | - | -
D-glucarate(2-) diffusion extracellular to periplasm | D-glucarate(2-) [extracellular space] <=> D-glucarate(2-) [periplasm] | several | - | - | -
glucarate transport in via proton symport, periplasmatic | D-glucarate(2-) [periplasm] + H+ [periplasm] <=> D-glucarate(2-) [cytosol] + H+ [cytosol] | several | - | - | -
D-glucuronate diffusion extracellular to periplasm | D-glucuronate [extracellular space] <=> D-glucuronate [periplasm] | several | - | - | -
glucuronate transport in via proton symport, periplasmatic | D-glucuronate [periplasm] + H+ [periplasm] <=> D-glucuronate [cytosol] + H+ [cytosol] | several | - | - | -
D-glucose diffusion extracellular to periplasm | D-glucose [extracellular space] <=> D-glucose [periplasm] | several | - | - | -
D-glucose transport via ABC system, periplasmatic | ATP [cytosol] + D-glucose [periplasm] + H2O [cytosol] => ADP [cytosol] + D-glucose [cytosol] + H+ [cytosol] + phosphate [cytosol] | several | 3.6.3.17 | - | -
D-glucose transport via PEP:Pyr PTS, periplasmatic | D-glucose [periplasm] + Phosphoenolpyruvate [cytosol] => D-Glucose 6-phosphate [cytosol] + Pyruvate [cytosol] | several | - | - | -
L-glutamine diffusion extracellular to periplasm | L-glutamine [extracellular space] <=> L-glutamine [periplasm] | several | - | - | -
L-glutamine transport via ABC system, periplasmatic | ATP [cytosol] + L-glutamine [periplasm] + H2O [cytosol] => ADP [cytosol] + L-glutamine [cytosol] + H+ [cytosol] + phosphate [cytosol] | several | 3.6.3.21 | - | -
L-glutamine reversible transport via proton symport, periplasmatic | L-glutamine [periplasm] + H+ [periplasm] <=> L-glutamine [cytosol] + H+ [cytosol] | several | - | - | -
Galantamine Glucuronide diffusion extracellular to periplasm | Galantamine Glucuronide [extracellular space] <=> Galantamine Glucuronide [periplasm] | several | - | - | -
Glucuronate transport in via proton symport Galantamine Glucuronide, periplasmatic | Galantamine Glucuronide [periplasm] + H+ [periplasm] => Galantamine Glucuronide [cytosol] + H+ [cytosol] | several | - | - | -
beta-glucuronidase reaction product export Galantamine, periplasmatic | Galantamine [cytosol] => Galantamine [periplasm] | several | - | - | -
Galantamine diffusion extracellular to periplasm | Galantamine [extracellular space] <=> Galantamine [periplasm] | several | - | - | -
L-glutamate diffusion extracellular to periplasm | L-glutamate [extracellular space] <=> L-glutamate [periplasm] | several | - | - | -
L-glutamate transport via ABC system, periplasmatic | ATP [cytosol] + L-glutamate [periplasm] + H2O [cytosol] => ADP [cytosol] + L-glutamate [cytosol] + H+ [cytosol] + phosphate [cytosol] | several | 3.6.3.21 | - | -
L-glutamate transport via proton symport, reversible, periplasmatic | L-glutamate [periplasm] + H+ [periplasm] <=> L-glutamate [cytosol] + H+ [cytosol] | several | - | - | -
Major Facilitator (Mfs) Tcdb:2.A.18.6.3, periplasmatic | L-glutamate [periplasm] + Sodium [periplasm] => L-glutamate [cytosol] + Sodium [cytosol] | several | - | - | -
Glycyl-L-asparagine diffusion extracellular to periplasm | Glycyl-L-asparagine [extracellular space] <=> Glycyl-L-asparagine [periplasm] | several | - | - | -
Glycyl-L-asparagine transport via ABC system, periplasmatic | ATP [cytosol] + Glycyl-L-asparagine [periplasm] + H2O [cytosol] => ADP [cytosol] + Glycyl-L-asparagine [cytosol] + H+ [cytosol] + phosphate [cytosol] | several | - | - | -
Glycyl-L-aspartate diffusion extracellular to periplasm | Glycyl-L-aspartate [extracellular space] <=> Glycyl-L-aspartate [periplasm] | several | - | - | -
Glycyl-L-aspartate transport via ABC system, periplasmatic | ATP [cytosol] + Glycyl-L-aspartate [periplasm] + H2O [cytosol] => ADP [cytosol] + Glycyl-L-aspartate [cytosol] + H+ [cytosol] + phosphate [cytosol] | several | - | - | -

Subsystem: Transport, periplasmatic